A KEGG organism pathway
Organism: Staphylococcus aureus subsp. aureus 6850 (MSSA) (Prokaryotes > Bacteria > Bacilli > Staphylococcus) (part 5 of 6)
The steps and any description are KEGG's general ones. This genome's genes are matched to them by orthology.

[Further reactions]
- D-Phenylalanine <=> Phenylpyruvate. D-Phenylalanine + 2-Oxoglutarate <=> Phenylpyruvate + D-Glutamate (R01582, EC 2.6.1.21). Catalysed by D-alanine transaminase: dat.
- Itaconate <=> Itaconyl-CoA. ATP + Itaconate + CoA <=> ADP + Orthophosphate + Itaconyl-CoA (R02404, EC 6.2.1.5). Catalysed by succinyl-CoA synthetase alpha subunit: sucD; succinyl-CoA synthetase beta subunit: sucC.
- D-Ribulose 5-phosphate <=> D-Ribitol 5-phosphate. D-Ribitol 5-phosphate + NADP+ <=> D-Ribulose 5-phosphate + NADPH + H+ (R01525, EC 1.1.1.405). Catalysed by ribitol-5-phosphate 2-dehydrogenase (NADP+): RSAU_000196, RSAU_000200.
- D-Ribulose 5-phosphate <=> D-Ribulose. ATP + D-Ribulose <=> ADP + D-Ribulose 5-phosphate (R01526, EC 2.7.1.16). Catalysed by L-ribulokinase: araB (RSAU_000504).
- GTP <=> Guanosine 3'-diphosphate 5'-triphosphate. ATP + GTP <=> AMP + Guanosine 3'-diphosphate 5'-triphosphate (R00429, EC 2.7.6.5). Catalysed by GTP diphosphokinase / guanosine-3',5'-bis(diphosphate) 3'-diphosphatase: relA (RSAU_001495); GTP pyrophosphokinase: relA1 (RSAU_000884), RSAU_002346.
- Guanosine 3',5'-bis(diphosphate) <=> GDP. Guanosine 3',5'-bis(diphosphate) + H2O <=> GDP + Diphosphate (R00336, EC 3.1.7.2). Catalysed by GTP diphosphokinase / guanosine-3',5'-bis(diphosphate) 3'-diphosphatase: relA.
- GDP <=> GTP. GTP + Pyruvate <=> GDP + Phosphoenolpyruvate (R00430, EC 2.7.1.40). Catalysed by pyruvate kinase: pykA.
- Guanine <=> GMP. GMP + Diphosphate <=> Guanine + 5-Phospho-alpha-D-ribose 1-diphosphate (R01229, EC 2.4.2.22, 2.4.2.8). Catalysed by hypoxanthine phosphoribosyltransferase: hpt (RSAU_000449); xanthine phosphoribosyltransferase: xpt (RSAU_000332).
- Xanthine <=> Xanthosine 5'-phosphate. Xanthosine 5'-phosphate + Diphosphate <=> Xanthine + 5-Phospho-alpha-D-ribose 1-diphosphate (R02142, EC 2.4.2.22, 2.4.2.8). Catalysed by hypoxanthine phosphoribosyltransferase: hpt; xanthine phosphoribosyltransferase: xpt.
- Xanthosine <=> Xanthine. Xanthosine + Orthophosphate <=> Xanthine + alpha-D-Ribose 1-phosphate (R02297, EC 2.4.2.1). Catalysed by purine-nucleoside phosphorylase: deoD1, deoD2.
- dGTP <=> dGMP. dGTP + H2O <=> dGMP + Diphosphate (R01855, EC 3.6.1.-). Catalysed by XTP/dITP diphosphohydrolase: RSAU_001035.
- Deoxyguanosine <=> dGMP. ATP + Deoxyguanosine <=> ADP + dGMP (R01967, EC 2.7.1.113). Catalysed by deoxyguanosine kinase: RSAU_000509.
- Deoxyguanosine <=> Guanine. Deoxyguanosine + Orthophosphate <=> Guanine + 2-Deoxy-D-ribose 1-phosphate (R01969, EC 2.4.2.1). Catalysed by purine-nucleoside phosphorylase: deoD1, deoD2.
- GTP <=> dGTP. GTP + Formate <=> dGTP + CO2 + H2O (R11633, EC 1.1.98.6). Catalysed by ribonucleoside-triphosphate reductase (formate): nrdD (RSAU_002458).
- Dihydrofolate <=> Folate. Dihydrofolate + NAD+ <=> Folate + NADH + H+ (R02235, EC 1.5.1.3). Catalysed by dihydrofolate reductase: dfrA.
- Folate <=> Tetrahydrofolate. Tetrahydrofolate + 2 NAD+ <=> Folate + 2 NADH + 2 H+ (R00937, EC 1.5.1.3). Catalysed by dihydrofolate reductase: dfrA.
- Folinic acid <=> 5,10-Methenyltetrahydrofolate. ATP + Folinic acid + H+ <=> ADP + Orthophosphate + 5,10-Methenyltetrahydrofolate (R02301, EC 6.3.3.2). Catalysed by 5-formyltetrahydrofolate cyclo-ligase: RSAU_001415.
- Tetrahydrofolate <=> 10-Formyltetrahydrofolate. L-Methionyl-tRNA + 10-Formyltetrahydrofolate <=> Tetrahydrofolate + N-Formylmethionyl-tRNA (R03940, EC 2.1.2.9). Catalysed by methionyl-tRNA formyltransferase: fmt (RSAU_001098).
- Tetrahydrofolate <=> 5,10-Methenyltetrahydrofolate. 5'-Phosphoribosylglycinamide + 5,10-Methenyltetrahydrofolate + H2O <=> 5'-Phosphoribosyl-N-formylglycinamide + Tetrahydrofolate (R04326, EC 2.1.2.2). Catalysed by phosphoribosylglycinamide formyltransferase 1: purN.
- Folate <=> Tetrahydrofolate. Tetrahydrofolate + 2 NADP+ <=> Folate + 2 NADPH + 2 H+ (R00940, EC 1.5.1.3). Catalysed by dihydrofolate reductase: dfrA.
- Dihydrofolate <=> Folate. Dihydrofolate + NADP+ <=> Folate + NADPH + H+ (R02236, EC 1.5.1.3). Catalysed by dihydrofolate reductase: dfrA.
- P1,P4-Bis(5'-adenosyl)tetraphosphate <=> ADP. P1,P4-Bis(5'-adenosyl)tetraphosphate + H2O <=> 2 ADP (R00125, EC 3.6.1.41). Catalysed by bis(5'-nucleosyl)-tetraphosphatase (symmetrical): RSAU_001457.
- Adenosine <=> Adenine. Adenosine + Orthophosphate <=> Adenine + alpha-D-Ribose 1-phosphate (R01561, EC 2.4.2.1). Catalysed by purine-nucleoside phosphorylase: deoD1, deoD2; purine-nucleoside/S-methyl-5'-thioadenosine phosphorylase / adenosine deaminase: RSAU_001068.
- AMP <=> Adenine. AMP + Diphosphate <=> Adenine + 5-Phospho-alpha-D-ribose 1-diphosphate (R00190, EC 2.4.2.7). Catalysed by adenine phosphoribosyltransferase: apt (RSAU_001496).
- dATP <=> dADP. dATP + Pyruvate <=> dADP + Phosphoenolpyruvate (R01138, EC 2.7.1.40). Catalysed by pyruvate kinase: pykA.
- dADP <=> dAMP. ATP + dAMP <=> ADP + dADP (R01547, EC 2.7.4.3). Catalysed by adenylate kinase: adk.
- Deoxyadenosine <=> Adenine. Deoxyadenosine + Orthophosphate <=> Adenine + 2-Deoxy-D-ribose 1-phosphate (R02557, EC 2.4.2.1). Catalysed by purine-nucleoside phosphorylase: deoD1, deoD2.
- dAMP <=> Deoxyadenosine. ATP + Deoxyadenosine <=> ADP + dAMP (R02089, EC 2.7.1.76). Catalysed by deoxyadenosine/deoxycytidine kinase: RSAU_000508.
- ATP <=> dATP. ATP + Formate <=> dATP + CO2 + H2O (R11634, EC 1.1.98.6). Catalysed by ribonucleoside-triphosphate reductase (formate): nrdD.
- Methanesulfonic acid <=> Sulfite. Methanesulfonic acid + Reduced FMN + Oxygen <=> FMN + Sulfite + H2O + Formaldehyde (R10206, EC 1.14.14.34, 1.14.14.5). Catalysed by FMN reductase: RSAU_000285.
- L-Methionine <=> L-Methionine S-oxide. L-Methionine + Thioredoxin disulfide + H2O <=> L-Methionine S-oxide + Thioredoxin (R02025, EC 1.8.4.14). Catalysed by L-methionine (R)-S-oxide reductase: RSAU_001575.
- 1-(5'-Phosphoribosyl)-5-amino-4-imidazolecarboxamide <=> 5-Amino-4-imidazolecarboxyamide. 1-(5'-Phosphoribosyl)-5-amino-4-imidazolecarboxamide + Diphosphate <=> 5-Amino-4-imidazolecarboxyamide + 5-Phospho-alpha-D-ribose 1-diphosphate (R04378, EC 2.4.2.7). Catalysed by adenine phosphoribosyltransferase: apt.
- Hypoxanthine <=> Deoxyinosine. Deoxyinosine + Orthophosphate <=> Hypoxanthine + 2-Deoxy-D-ribose 1-phosphate (R02748, EC 2.4.2.1). Catalysed by purine-nucleoside phosphorylase: deoD1, deoD2.
- IMP <=> Hypoxanthine. IMP + Diphosphate <=> Hypoxanthine + 5-Phospho-alpha-D-ribose 1-diphosphate (R01132, EC 2.4.2.8). Catalysed by hypoxanthine phosphoribosyltransferase: hpt.
- IMP <=> GMP. IMP + Ammonia + NADP+ <=> GMP + NADPH + H+ (R01134, EC 1.7.1.7). Catalysed by GMP reductase: guaC (RSAU_001219).
- Dimethylallyl diphosphate <=> tRNA containing 6-isopentenyladenosine. Dimethylallyl diphosphate + tRNA adenine <=> Diphosphate + tRNA containing 6-isopentenyladenosine (R01122, EC 2.5.1.75). Catalysed by tRNA dimethylallyltransferase: miaA (RSAU_001186).
- 3-Methyl-2-oxobutanoic acid <=> [Dihydrolipoyllysine-residue (2-methylpropanoyl)transferase] S-(2-methylpropanoyl)dihydrolipoyllysine. 3-Methyl-2-oxobutanoic acid + Enzyme N6-(lipoyl)lysine <=> [Dihydrolipoyllysine-residue (2-methylpropanoyl)transferase] S-(2-methylpropanoyl)dihydrolipoyllysine + CO2 (R01701, EC 1.2.4.4). Catalysed by 2-oxoisovalerate dehydrogenase E1 component subunit alpha: RSAU_001384; 2-oxoisovalerate dehydrogenase E1 component subunit beta: RSAU_001383.
- 2-Oxobutanoate <=> Propanoyl-CoA. 2-Oxobutanoate + CoA <=> Propanoyl-CoA + Formate (R06987, EC 2.3.1.54). Catalysed by formate C-acetyltransferase: pflB.
- 2-Oxobutanoate <=> 2-(alpha-Hydroxypropyl)thiamine diphosphate. 2-Oxobutanoate + Thiamin diphosphate <=> 2-(alpha-Hydroxypropyl)thiamine diphosphate + CO2 (R10996, EC 1.2.4.4). Catalysed by 2-oxoisovalerate dehydrogenase E1 component subunit alpha: RSAU_001384; 2-oxoisovalerate dehydrogenase E1 component subunit beta: RSAU_001383.
- 2-(alpha-Hydroxypropyl)thiamine diphosphate <=> Enzyme N6-(S-propyldihydrolipoyl)lysine. 2-(alpha-Hydroxypropyl)thiamine diphosphate + Enzyme N6-(lipoyl)lysine <=> Enzyme N6-(S-propyldihydrolipoyl)lysine + Thiamin diphosphate (R10997, EC 1.2.4.4). Catalysed by 2-oxoisovalerate dehydrogenase E1 component subunit alpha: RSAU_001384; 2-oxoisovalerate dehydrogenase E1 component subunit beta: RSAU_001383.
- (S)-3-Methyl-2-oxopentanoic acid <=> [Dihydrolipoyllysine-residue (2-methylpropanoyl)transferase] S-(2-methylbutanoyl)dihydrolipoyllysine. (S)-3-Methyl-2-oxopentanoic acid + Enzyme N6-(lipoyl)lysine <=> [Dihydrolipoyllysine-residue (2-methylpropanoyl)transferase] S-(2-methylbutanoyl)dihydrolipoyllysine + CO2 (R04225, EC 1.2.4.4). Catalysed by 2-oxoisovalerate dehydrogenase E1 component subunit alpha: RSAU_001384; 2-oxoisovalerate dehydrogenase E1 component subunit beta: RSAU_001383.
- D-Fructose <=> D-Fructose 6-phosphate. ATP + D-Fructose <=> ADP + D-Fructose 6-phosphate (R00760, EC 2.7.1.4). Catalysed by fructokinase: pfkB (RSAU_001873).
- D-Fructose 1-phosphate <=> Glycerone phosphate. D-Fructose 1-phosphate <=> Glycerone phosphate + D-Glyceraldehyde (R02568, EC 4.1.2.13). Catalysed by fructose-bisphosphate aldolase, class I: fda; fructose-bisphosphate aldolase, class II: fbaA.
- D-Fructose 1-phosphate <=> D-Fructose 1,6-bisphosphate. ATP + D-Fructose 1-phosphate <=> ADP + D-Fructose 1,6-bisphosphate (R13203, EC 2.7.1.56). Catalysed by 1-phosphofructokinase: fruB (RSAU_000674).
- D-Mannose <=> D-Mannose 6-phosphate. Protein N(pi)-phospho-L-histidine + D-Mannose <=> Protein histidine + D-Mannose 6-phosphate (R02630, EC 2.7.1.191). Catalysed by mannose PTS system EIIBCA component: RSAU_002484.
- D-Fructose <=> D-Fructose 1-phosphate. Protein N(pi)-phospho-L-histidine + D-Fructose <=> Protein histidine + D-Fructose 1-phosphate (R03232, EC 2.7.1.202). Catalysed by fructose PTS system EIIBC or EIIC component: fruA (RSAU_000675).
- alpha-D-Glucose <=> beta-D-Glucose (R01602, EC 5.1.3.3). Catalysed by aldose 1-epimerase: galM.
- beta-D-Glucose <=> beta-D-Glucose 6-phosphate. ATP + beta-D-Glucose <=> ADP + beta-D-Glucose 6-phosphate (R01600, EC 2.7.1.2). Catalysed by glucokinase: glkA.
- alpha-D-Glucose 6-phosphate <=> alpha-D-Glucose. Protein N(pi)-phospho-L-histidine + D-Glucose <=> Protein histidine + alpha-D-Glucose 6-phosphate (R02738, EC 2.7.1.199). Catalysed by sugar PTS system EIIA component: crr (RSAU_001301); maltose/glucose PTS system EIICB component: RSAU_000187; glucose PTS system EIICBA or EIICB component: glcA (RSAU_000140), glcB (RSAU_002379).
- Cytidine <=> Uridine. Cytidine + H2O <=> Uridine + Ammonia (R01878, EC 3.5.4.5). Catalysed by cytidine deaminase: cdd (RSAU_001433).
- Uracil <=> Pseudouridine 5'-phosphate. Uracil + D-Ribose 5-phosphate <=> Pseudouridine 5'-phosphate + H2O (R01055, EC 4.2.1.70). Catalysed by pseudouridylate synthase: psuG (RSAU_000258).
- Cytidine <=> Cytosine. Cytidine + Orthophosphate <=> Cytosine + alpha-D-Ribose 1-phosphate (R02296, EC 2.4.2.2). Catalysed by pyrimidine-nucleoside phosphorylase: pynP.
- CMP <=> Cytidine. ATP + Cytidine <=> ADP + CMP (R00513, EC 2.7.1.48). Catalysed by uridine kinase: udk (RSAU_001473).
- CMP <=> Cytidine. UTP + Cytidine <=> UDP + CMP (R00516). Catalysed by uridine kinase: udk.
- CMP <=> Cytidine. GTP + Cytidine <=> GDP + CMP (R00517, EC 2.7.1.48). Catalysed by uridine kinase: udk.
- CMP <=> Cytidine. dATP + Cytidine <=> dADP + CMP (R01548). Catalysed by uridine kinase: udk.
- CMP <=> Cytidine. dGTP + Cytidine <=> dGDP + CMP (R02091). Catalysed by uridine kinase: udk.
- CMP <=> Cytidine. dCTP + Cytidine <=> dCDP + CMP (R02371). Catalysed by uridine kinase: udk.
- CMP <=> Cytidine. dUTP + Cytidine <=> dUDP + CMP (R02372). Catalysed by uridine kinase: udk.
- CDP <=> CMP. ATP + CMP <=> ADP + CDP (R00512, EC 2.7.4.25). Catalysed by CMP/dCMP kinase: cmk (RSAU_001348).
- dUDP <=> dUMP. ATP + dUMP <=> ADP + dUDP (R02098, EC 2.7.4.9). Catalysed by dTMP kinase: tmk.
- dUMP <=> dCMP. dCMP + H2O <=> dUMP + Ammonia (R01663, EC 3.5.4.12). Catalysed by dCMP deaminase: comEB (RSAU_001453).
- dUTP <=> UTP. UTP + Formate <=> dUTP + CO2 + H2O (R11635, EC 1.1.98.6). Catalysed by ribonucleoside-triphosphate reductase (formate): nrdD.
- CTP <=> dCTP. CTP + Formate <=> dCTP + CO2 + H2O (R11636, EC 1.1.98.6). Catalysed by ribonucleoside-triphosphate reductase (formate): nrdD.
- D-Lysine <=> 6-Amino-2-oxohexanoate. D-Lysine + 2-Oxo acid <=> 6-Amino-2-oxohexanoate + D-Amino acid (R02851, EC 2.6.1.21). Catalysed by D-alanine transaminase: dat.
- L-Serine <=> Dehydroalanine. L-Serine <=> Dehydroalanine + H2O (R00590, EC 4.3.1.17). Catalysed by L-serine dehydratase: sdaAA, sdaAB.
- L-Serine <=> 5,10-Methylenetetrahydromethanopterin. L-Serine + 5,6,7,8-Tetrahydromethanopterin <=> 5,10-Methylenetetrahydromethanopterin + Glycine + H2O (R09099, EC 2.1.2.1). Catalysed by glycine hydroxymethyltransferase: glyA.
- Uroporphyrinogen I <=> Coproporphyrinogen I. Uroporphyrinogen I <=> Coproporphyrinogen I + 4 CO2 (R04972, EC 4.1.1.37). Catalysed by uroporphyrinogen decarboxylase: hemE.
- Heme <=> Heme O. Heme + H2O + trans,trans-Farnesyl diphosphate <=> Heme O + Diphosphate (R07411, EC 2.5.1.141). Catalysed by heme o synthase: ctaB (RSAU_001001).
- Heme O <=> Heme A. Heme O + H2O + 2 Acceptor <=> Heme A + 2 Reduced acceptor (R07412, EC 1.17.99.9). Catalysed by heme a synthase: ctaA (RSAU_001000).
- Hydroxyproline <=> L-1-Pyrroline-3-hydroxy-5-carboxylate. Hydroxyproline + NAD+ <=> L-1-Pyrroline-3-hydroxy-5-carboxylate + NADH + H+ (R03291, EC 1.5.1.2). Catalysed by pyrroline-5-carboxylate reductase: proC.
- Hydroxyproline <=> L-1-Pyrroline-3-hydroxy-5-carboxylate. Hydroxyproline + NADP+ <=> L-1-Pyrroline-3-hydroxy-5-carboxylate + NADPH + H+ (R03293, EC 1.5.1.2). Catalysed by pyrroline-5-carboxylate reductase: proC.
- alpha-D-Ribose 1-phosphate <=> D-Ribose 5-phosphate (R01057, EC 5.4.2.2, 5.4.2.7). Catalysed by phosphoglucomutase: RSAU_002334; phosphopentomutase: deoB (RSAU_000093).
- UMP <=> Uracil. UMP + Diphosphate <=> Uracil + 5-Phospho-alpha-D-ribose 1-diphosphate (R00966, EC 2.4.2.9). Catalysed by uracil phosphoribosyltransferase: upp (RSAU_001950); pyrimidine operon attenuation protein / uracil phosphoribosyltransferase: pyrR (RSAU_001081).
- UMP <=> Uridine. UTP + Uridine <=> UDP + UMP (R00967). Catalysed by uridine kinase: udk.
- UMP <=> Uridine. GTP + Uridine <=> GDP + UMP (R00968, EC 2.7.1.48). Catalysed by uridine kinase: udk.
- UMP <=> Uridine. ITP + Uridine <=> IDP + UMP (R00970). Catalysed by uridine kinase: udk.
- UMP <=> Uridine. dGTP + Uridine <=> dGDP + UMP (R01880). Catalysed by uridine kinase: udk.
- UMP <=> Uridine. dTTP + Uridine <=> dTDP + UMP (R02097). Catalysed by uridine kinase: udk.
- UMP <=> Uridine. dCTP + Uridine <=> dCDP + UMP (R02327). Catalysed by uridine kinase: udk.
- UMP <=> Uridine. dUTP + Uridine <=> dUDP + UMP (R02332). Catalysed by uridine kinase: udk.
- Thiamin diphosphate <=> Thiamin monophosphate. Thiamin diphosphate + H2O <=> Thiamin monophosphate + Orthophosphate (R00615, EC 3.6.1.-). Catalysed by ribosome biogenesis GTPase / thiamine phosphate phosphatase: engC.
- Thiamin diphosphate <=> Thiamin triphosphate. Thiamin diphosphate + ADP <=> Thiamin triphosphate + AMP (R11319, EC 2.7.4.3). Catalysed by adenylate kinase: adk.
- 1-Phosphatidyl-D-myo-inositol <=> Inositol 1-phosphate. 1-Phosphatidyl-D-myo-inositol + H2O <=> Inositol 1-phosphate + 1,2-Diacyl-sn-glycerol (R03332, EC 4.6.1.13). Catalysed by 1-phosphatidylinositol phosphodiesterase: plc (RSAU_000049).
- Inositol 1-phosphate <=> myo-Inositol. Inositol 1-phosphate + H2O <=> myo-Inositol + Orthophosphate (R01185, EC 3.1.3.25). Catalysed by myo-inositol-1(or 4)-monophosphatase: RSAU_000992, RSAU_002148.
- Links Menaquinol and Menaquinone. 2 Menaquinol + Oxygen + n H+ <=> 2 Menaquinone + 2 H2O + n H+ (R09492, EC 7.1.1.5). Catalysed by cytochrome aa3-600 menaquinol oxidase subunit II: qoxA (RSAU_000948); cytochrome aa3-600 menaquinol oxidase subunit I: qoxB (RSAU_000947); cytochrome aa3-600 menaquinol oxidase subunit III: qoxC (RSAU_000946); cytochrome aa3-600 menaquinol oxidase subunit IV: qoxD (RSAU_000945).
- 2-Polyprenyl-6-methoxy-1,4-benzoquinone <=> 2-Polyprenyl-3-methyl-6-methoxy-1,4-benzoquinone. 2-Polyprenyl-6-methoxy-1,4-benzoquinone + S-Adenosyl-L-methionine <=> 2-Polyprenyl-3-methyl-6-methoxy-1,4-benzoquinone + S-Adenosyl-L-homocysteine (R08774). Catalysed by demethylmenaquinone methyltransferase / 2-methoxy-6-polyprenyl-1,4-benzoquinol methylase: ubiE_gerCB.
- Links Ubiquinol and Ubiquinone. 2 Ubiquinol + Oxygen + 4 H+ <=> 2 Ubiquinone + 2 H2O + 4 H+ (R11325, EC 7.1.1.7). Catalysed by cytochrome bd ubiquinol oxidase subunit I: cydA (RSAU_000971); cytochrome bd ubiquinol oxidase subunit II: cydB (RSAU_000972).
- L-Homocysteine <=> Hydrogen sulfide. L-Homocysteine + H2O <=> Hydrogen sulfide + Ammonia + 2-Oxobutanoate (R01283, EC 4.4.1.2). Catalysed by cystathionine gamma-lyase / homocysteine desulfhydrase: RSAU_000393.
- UDP-N-acetylmuramoyl-L-alanyl-gamma-D-glutamyl-meso-2,6-diaminopimelate <=> UDP-N-acetylmuramoyl-L-alanyl-D-glutamyl-6-carboxy-L-lysyl-D-alanyl-D-alanine. ATP + UDP-N-acetylmuramoyl-L-alanyl-gamma-D-glutamyl-meso-2,6-diaminopimelate + D-Alanyl-D-alanine <=> ADP + Orthophosphate + UDP-N-acetylmuramoyl-L-alanyl-D-glutamyl-6-carboxy-L-lysyl-D-alanyl-D-alanine (R04617, EC 6.3.2.10). Catalysed by UDP-N-acetylmuramoyl-tripeptide--D-alanyl-D-alanine ligase: murF (RSAU_001921).
- UDP-N-acetylmuramoyl-L-alanyl-D-glutamyl-6-carboxy-L-lysyl-D-alanyl-D-alanine <=> Undecaprenyl-diphospho-N-acetylmuramoyl-L-alanyl-D-glutamyl-meso-2,6-diaminopimeloyl-D-alanyl-D-alanine. UDP-N-acetylmuramoyl-L-alanyl-D-glutamyl-6-carboxy-L-lysyl-D-alanyl-D-alanine + di-trans,poly-cis-Undecaprenyl phosphate <=> UMP + Undecaprenyl-diphospho-N-acetylmuramoyl-L-alanyl-D-glutamyl-meso-2,6-diaminopimeloyl-D-alanyl-D-alanine (R05630, EC 2.7.8.13). Catalysed by phospho-N-acetylmuramoyl-pentapeptide-transferase: mraY (RSAU_001063).
- Undecaprenyl-diphospho-N-acetylmuramoyl-L-alanyl-D-glutamyl-meso-2,6-diaminopimeloyl-D-alanyl-D-alanine <=> Undecaprenyl-diphospho-N-acetylmuramoyl-(N-acetylglucosamine)-L-alanyl-D-glutamyl-meso-2,6-diaminopimeloyl-D-alanyl-D-alanine. Undecaprenyl-diphospho-N-acetylmuramoyl-L-alanyl-D-glutamyl-meso-2,6-diaminopimeloyl-D-alanyl-D-alanine + UDP-N-acetyl-alpha-D-glucosamine <=> Undecaprenyl-diphospho-N-acetylmuramoyl-(N-acetylglucosamine)-L-alanyl-D-glutamyl-meso-2,6-diaminopimeloyl-D-alanyl-D-alanine + UDP (R05032, EC 2.4.1.227). Catalysed by UDP-N-acetylglucosamine--N-acetylmuramyl-(pentapeptide) pyrophosphoryl-undecaprenol N-acetylglucosamine transferase: murG (RSAU_001297).
- Sucrose <=> D-Glucose + D-Fructose. Sucrose + H2O <=> D-Fructose + D-Glucose (R00801, EC 3.2.1.20, 3.2.1.26). Catalysed by alpha-glucosidase: malA (RSAU_001374); beta-fructofuranosidase: scrB (RSAU_001874).
- alpha,alpha'-Trehalose 6-phosphate <=> D-Glucose. H2O + alpha,alpha'-Trehalose 6-phosphate <=> D-Glucose + D-Glucose 6-phosphate (R00837, EC 3.2.1.93). Catalysed by trehalose-6-phosphate hydrolase: treC (RSAU_000409).
- D-Glucuronolactone <=> D-Glucarate. D-Glucuronolactone + NAD+ + 2 H2O <=> D-Glucarate + NADH + H+ (R02957, EC 1.2.1.3). Catalysed by aldehyde dehydrogenase (NAD+): aldA1, RSAU_001960.
- O-Succinyl-L-homoserine <=> 2-Oxobutanoate. O-Succinyl-L-homoserine + H2O <=> 2-Oxobutanoate + Succinate + Ammonia (R00999, EC 2.5.1.48). Catalysed by cystathionine gamma-synthase: RSAU_000304.
- O-Succinyl-L-homoserine <=> L-Homocysteine. O-Succinyl-L-homoserine + Hydrogen sulfide <=> L-Homocysteine + Succinate (R01288, EC 2.5.1.48). Catalysed by cystathionine gamma-synthase: RSAU_000304.
- Indole-3-acetaldehyde <=> Indole-3-acetate. Indole-3-acetaldehyde + NAD+ + H2O <=> Indole-3-acetate + NADH + H+ (R02678, EC 1.2.1.3). Catalysed by aldehyde dehydrogenase (NAD+): aldA1, RSAU_001960.
- 3-Hydroxyanthranilate <=> Cinnavalininate. 2 3-Hydroxyanthranilate + 4 Oxygen <=> Cinnavalininate + 2 Superoxide + 2 Hydrogen peroxide + 2 H+ (R02670, EC 1.11.1.6). Catalysed by catalase: katA (RSAU_001216).
- Nicotinate D-ribonucleotide <=> Nicotinate. Nicotinate D-ribonucleotide + Diphosphate + ADP + Orthophosphate <=> Nicotinate + 5-Phospho-alpha-D-ribose 1-diphosphate + ATP + H2O + H+ (R01724, EC 6.3.4.21). Catalysed by nicotinate phosphoribosyltransferase: RSAU_001800.
- Nicotinate D-ribonucleoside <=> Nicotinate. Nicotinate D-ribonucleoside + Orthophosphate <=> Nicotinate + alpha-D-Ribose 1-phosphate + H+ (R02295, EC 2.4.2.1). Catalysed by purine-nucleoside phosphorylase: deoD1, deoD2.
- NAD+ <=> NADP+. ATP + NAD+ <=> ADP + NADP+ (R00104, EC 2.7.1.23). Catalysed by NAD+ kinase: RSAU_000885.
- NAD+ <=> Nicotinamide. NAD+ + Histone N6-acetyl-L-lysine + H2O <=> Nicotinamide + Histone-L-lysine + O-Acetyl-ADP-ribose + H+ (R10633, EC 2.3.1.286). Catalysed by NAD-dependent protein deacetylase/lipoamidase: npdA (RSAU_002041).
- NAD+ <=> Nicotinamide. NAD+ + Protein N6-acetyl-L-lysine + H2O <=> Nicotinamide + Protein lysine + O-Acetyl-ADP-ribose + H+ (R10634, EC 2.3.1.286). Catalysed by NAD-dependent protein deacetylase/lipoamidase: npdA.
- dGDP <=> dGTP. dGTP + Pyruvate <=> dGDP + Phosphoenolpyruvate (R01858, EC 2.7.1.40). Catalysed by pyruvate kinase: pykA.
- dGDP <=> dGMP. ATP + dGMP <=> ADP + dGDP (R02090, EC 2.7.4.8). Catalysed by guanylate kinase: gmk.
- dCDP <=> dCMP. ATP + dCMP <=> ADP + dCDP (R01665, EC 2.7.4.25). Catalysed by CMP/dCMP kinase: cmk.
- Links Enzyme N6-(lipoyl)lysine + 4-Methyl-2-oxopentanoate and [Dihydrolipoyllysine-residue (2-methylpropanoyl)transferase] S-(3-methylbutanoyl)dihydrolipoyllysine. 4-Methyl-2-oxopentanoate + Enzyme N6-(lipoyl)lysine <=> [Dihydrolipoyllysine-residue (2-methylpropanoyl)transferase] S-(3-methylbutanoyl)dihydrolipoyllysine + CO2 (R01702, EC 1.2.4.4). Catalysed by 2-oxoisovalerate dehydrogenase E1 component subunit alpha: RSAU_001384; 2-oxoisovalerate dehydrogenase E1 component subunit beta: RSAU_001383.
- L-Alanine <=> Pyruvate. L-Alanine + NAD+ + H2O <=> Pyruvate + Ammonia + NADH + H+ (R00396, EC 1.4.1.1). Catalysed by alanine dehydrogenase: ald2 (RSAU_001566).
- L-Alanine <=> D-Alanine (R00401, EC 5.1.1.1). Catalysed by alanine racemase: alr (RSAU_001278), alr2 (RSAU_001910).
- 2,3-Dihydroxytoluene <=> 2-Hydroxy-6-keto-2,4-heptadienoate. 2,3-Dihydroxytoluene + Oxygen <=> 2-Hydroxy-6-keto-2,4-heptadienoate (R04089, EC 1.13.11.2). Catalysed by catechol 2,3-dioxygenase: RSAU_001075, RSAU_002363.
- Formate <=> CO2. Formate + NAD+ <=> H+ + CO2 + NADH (R00519, EC 1.17.1.9). Catalysed by formate dehydrogenase major subunit: mopB (RSAU_002146).
- L-Citrulline <=> L-Arginine. L-Arginine + H2O <=> L-Citrulline + Ammonia (R00552, EC 3.5.3.6). Catalysed by arginine deiminase: adi (RSAU_002478).
- N(omega)-Hydroxyarginine <=> Nitric oxide. 2 N(omega)-Hydroxyarginine + Reduced flavodoxin + 2 Oxygen <=> 2 L-Citrulline + 2 Nitric oxide + Oxidized flavodoxin + 2 H2O (R11713, EC 1.14.14.47). Catalysed by nitric-oxide synthase, bacterial: nos (RSAU_001801).
- D-Arginine <=> 5-Guanidino-2-oxopentanoate. D-Arginine + 2-Oxo acid <=> 5-Guanidino-2-oxopentanoate + D-Amino acid (R02924, EC 2.6.1.21). Catalysed by D-alanine transaminase: dat.
- L-Arginine <=> N(omega)-Hydroxyarginine. 2 L-Arginine + 2 Reduced flavodoxin + 2 Oxygen <=> 2 N(omega)-Hydroxyarginine + 2 Oxidized flavodoxin + 2 H2O (R11712, EC 1.14.14.47). Catalysed by nitric-oxide synthase, bacterial: nos.
- L-Citrulline <=> L-Arginine. 2 L-Arginine + 3 Reduced flavodoxin + 4 Oxygen <=> 2 L-Citrulline + 2 Nitric oxide + 3 Oxidized flavodoxin + 4 H2O (R11711, EC 1.14.14.47). Catalysed by nitric-oxide synthase, bacterial: nos.
- Indole <=> L-Tryptophan. L-Serine + Indole <=> L-Tryptophan + H2O (R00674, EC 4.2.1.20). Catalysed by tryptophan synthase alpha chain: trpA; tryptophan synthase beta chain: trpB.
- Pyridoxamine phosphate <=> Pyridoxamine. ATP + Pyridoxamine <=> ADP + Pyridoxamine phosphate (R02493, EC 2.7.1.35). Catalysed by pyridoxine kinase: thiD1.
- D-Gluconic acid <=> 6-Phospho-D-gluconate. ATP + D-Gluconic acid <=> ADP + 6-Phospho-D-gluconate (R01737, EC 2.7.1.12). Catalysed by gluconokinase: gntK (RSAU_002343).
- O-Phospho-L-serine <=> L-Cysteine. O-Phospho-L-serine + Hydrogen sulfide <=> L-Cysteine + Orthophosphate (R07274, EC 2.5.1.47). Catalysed by cysteine synthase: cysK.
- Thiamine <=> 5-(2-Hydroxyethyl)-4-methylthiazole + 4-Amino-5-hydroxymethyl-2-methylpyrimidine. Thiamine + H2O <=> 4-Amino-5-hydroxymethyl-2-methylpyrimidine + 5-(2-Hydroxyethyl)-4-methylthiazole + H+ (R02133, EC 3.5.99.2). Catalysed by thiaminase (transcriptional activator TenA): tenA (RSAU_001933).
- 4-Amino-5-aminomethyl-2-methylpyrimidine <=> 4-Amino-5-hydroxymethyl-2-methylpyrimidine. 4-Amino-5-aminomethyl-2-methylpyrimidine + H2O <=> 4-Amino-5-hydroxymethyl-2-methylpyrimidine + Ammonia (R09993, EC 3.5.99.2). Catalysed by thiaminase (transcriptional activator TenA): tenA.
- Thymine <=> Thymidine. Thymidine + Orthophosphate <=> Thymine + 2-Deoxy-D-ribose 1-phosphate (R01570, EC 2.4.2.2). Catalysed by pyrimidine-nucleoside phosphorylase: pynP.
- Thymidine <=> dTMP. ATP + Thymidine <=> ADP + dTMP (R01567, EC 2.7.1.21). Catalysed by thymidine kinase: tdk (RSAU_001957).
- 7,8-Diaminononanoate <=> 8-Amino-7-(carboxyamino)nonanoate. 7,8-Diaminononanoate + CO2 <=> 8-Amino-7-(carboxyamino)nonanoate (R12933, EC 6.3.3.3). Catalysed by dethiobiotin synthetase: bioD.
- 3-Hydroxypimeloyl-CoA <=> 3-Oxopimeloyl-CoA. 3-Hydroxypimeloyl-CoA + NAD+ <=> 3-Oxopimeloyl-CoA + NADH + H+ (R05305, EC 1.1.1.35). Catalysed by 3-hydroxyacyl-CoA dehydrogenase: fadB.
- 3-Oxopimeloyl-CoA <=> Glutaryl-CoA. 3-Oxopimeloyl-CoA + CoA <=> Glutaryl-CoA + Acetyl-CoA (R05586, EC 2.3.1.16). Catalysed by acetyl-CoA acyltransferase: fadA.
- Biotin <=> Biotinyl-5'-AMP. ATP + Biotin <=> Diphosphate + Biotinyl-5'-AMP (R01074, EC 6.3.4.15). Catalysed by BirA family transcriptional regulator, biotin operon repressor / biotin---[acetyl-CoA-carboxylase] ligase: birA (RSAU_001328).
- Biotinyl-5'-AMP <=> Holo-[carboxylase]. Biotinyl-5'-AMP + Apo-[carboxylase] <=> AMP + Holo-[carboxylase] (R05145, EC 6.3.4.15). Catalysed by BirA family transcriptional regulator, biotin operon repressor / biotin---[acetyl-CoA-carboxylase] ligase: birA.
- Urea <=> HCO3-. Urea + 2 H2O <=> HCO3- + 2 Ammonia (R13420, EC 3.5.1.5). Catalysed by urease subunit alpha: ureC (RSAU_002123); urease subunit beta: ureB (RSAU_002122); urease subunit gamma: ureA (RSAU_002121).
- Maltose <=> D-Glucose. Maltose + H2O <=> 2 D-Glucose (R00028, EC 3.2.1.20). Catalysed by alpha-glucosidase: malA.
- Tetrahydrobiopterin <=> 7,8-Dihydrobiopterin. Tetrahydrobiopterin + NADP+ <=> 7,8-Dihydrobiopterin + NADPH + H+ (R11765, EC 1.5.1.3). Catalysed by dihydrofolate reductase: dfrA.
- N-Acetylneuraminate <=> N-Acetyl-D-mannosamine. N-Acetylneuraminate <=> N-Acetyl-D-mannosamine + Pyruvate (R01811, EC 4.1.3.3). Catalysed by N-acetylneuraminate lyase: nanA (RSAU_000261).
- Reduced FMN <=> FMN. Reduced FMN + NADP+ <=> FMN + NADPH + H+ (R05706, EC 1.5.1.38). Catalysed by FMN reductase: RSAU_000285; FMN reductase (NADPH): RSAU_000325.
- L-Ribulose 5-phosphate <=> L-Ribulose. ATP + L-Ribulose <=> ADP + L-Ribulose 5-phosphate (R02439, EC 2.7.1.16). Catalysed by L-ribulokinase: araB.
- Molybdoenzyme molybdenum cofactor <=> Guanylyl molybdenum cofactor. Molybdoenzyme molybdenum cofactor + GTP <=> Guanylyl molybdenum cofactor + Diphosphate (R11581, EC 2.7.7.77). Catalysed by molybdenum cofactor guanylyltransferase: mobA (RSAU_002103).
- 5-Oxoproline <=> L-Glutamate. ATP + 5-Oxoproline + 2 H2O <=> ADP + Orthophosphate + L-Glutamate (R00251, EC 3.5.2.9). Catalysed by 5-oxoprolinase (ATP-hydrolysing) subunit A: RSAU_001467.
- Propanoate <=> Propanoyl-CoA. ATP + Propanoate + CoA <=> AMP + Diphosphate + Propanoyl-CoA (R00925, EC 6.2.1.1). Catalysed by acetyl-CoA synthetase: acsA, RSAU_002449.
- Propanoate <=> Propanoyl-CoA. Acetyl-CoA + Propanoate <=> Acetate + Propanoyl-CoA (R00928, EC 2.8.3.1). Catalysed by propionate CoA-transferase: RSAU_000180.
- Propanoate <=> Propanoyl phosphate. ATP + Propanoate <=> ADP + Propanoyl phosphate (R01353, EC 2.7.2.1). Catalysed by acetate kinase: ackA.
- D-Tagatose 6-phosphate <=> D-Tagatose 1,6-bisphosphate. D-Tagatose 6-phosphate + ATP <=> D-Tagatose 1,6-bisphosphate + ADP (R03236, EC 2.7.1.11, 2.7.1.144). Catalysed by 6-phosphofructokinase 1: pfkA; tagatose 6-phosphate kinase: lacC (RSAU_002037).
- D-Tagatose 1,6-bisphosphate <=> D-Glyceraldehyde 3-phosphate. D-Tagatose 1,6-bisphosphate <=> Glycerone phosphate + D-Glyceraldehyde 3-phosphate (R01069, EC 4.1.2.40). Catalysed by tagatose 1,6-diphosphate aldolase: lacD (RSAU_002036).
- D-Tagatose 6-phosphate <=> D-Tagatose 1,6-bisphosphate. CTP + D-Tagatose 6-phosphate <=> CDP + D-Tagatose 1,6-bisphosphate (R03237, EC 2.7.1.11). Catalysed by 6-phosphofructokinase 1: pfkA.
- D-Tagatose 6-phosphate <=> D-Tagatose 1,6-bisphosphate. UTP + D-Tagatose 6-phosphate <=> UDP + D-Tagatose 1,6-bisphosphate (R03238, EC 2.7.1.11). Catalysed by 6-phosphofructokinase 1: pfkA.
- D-Tagatose 6-phosphate <=> D-Tagatose 1,6-bisphosphate. ITP + D-Tagatose 6-phosphate <=> IDP + D-Tagatose 1,6-bisphosphate (R03239, EC 2.7.1.11). Catalysed by 6-phosphofructokinase 1: pfkA.
- myo-Inositol 4-phosphate <=> myo-Inositol. myo-Inositol 4-phosphate + H2O <=> myo-Inositol + Orthophosphate (R01186, EC 3.1.3.25). Catalysed by myo-inositol-1(or 4)-monophosphatase: RSAU_000992, RSAU_002148.
- Glycerone <=> Glycerone phosphate. Phosphoenolpyruvate + Glycerone <=> Pyruvate + Glycerone phosphate (R01012, EC 2.7.1.121). Catalysed by phosphoenolpyruvate---glycerone phosphotransferase subunit DhaK: dhaK (RSAU_000626); phosphoenolpyruvate---glycerone phosphotransferase subunit DhaL: dhaL (RSAU_000627); phosphoenolpyruvate---glycerone phosphotransferase subunit DhaM: dhaM (RSAU_000628).
- 4-Aminobutyraldehyde <=> 4-Aminobutanoate. 4-Aminobutyraldehyde + NADP+ + H2O <=> 4-Aminobutanoate + NADPH + H+ (R01986, EC 1.2.1.3). Catalysed by aldehyde dehydrogenase (NAD+): aldA1, RSAU_001960.
- 4-Aminobutyraldehyde <=> 4-Aminobutanoate. 4-Aminobutyraldehyde + NAD+ + H2O <=> 4-Aminobutanoate + NADH + H+ (R02549, EC 1.2.1.3). Catalysed by aldehyde dehydrogenase (NAD+): aldA1, RSAU_001960.

This pathway is Metabolic pathways - Staphylococcus aureus subsp. aureus 6850 (MSSA).
KEGG pathway saue01100
